AGORA2 Escherichia coli KTE162: Methionine and cysteine metabolism
Organism: Escherichia coli KTE162
30 reactions and 41 genes.

reaction | equation | compartment | EC | gene rule | PMID
HSST: homoserine O-succinyltransferase | L-homoserine + Succinyl-CoA => CoA + O-Succinyl-L-homoserine | cytosol | 2.3.1.46 | 1182734.3.4535.peg | -
SHSL1r: O-succinylhomoserine lyase reversible | L-cysteine + O-Succinyl-L-homoserine <=> L-cystathionine + H+ + Succinate | cytosol | 4.2.99.9 | A31I_RS02100 or WP_000197203.1 | -
CYSTL: cystathionine b-lyase | L-cystathionine + H2O => L-homocysteine + Ammonium + Pyruvate | cytosol | 4.4.1.8 | 1182734.3.3486_18.peg | -
AHC: Adenosylhomocysteinase | S-Adenosyl-L-homocysteine + H2O <=> Adenosine + L-homocysteine | cytosol | 3.3.1.1 | A31I_RS02680 | -
CYSTS: Cystathionine Beta-Synthase | L-homocysteine + L-serine => L-cystathionine + H2O | cytosol | 4.2.1.22 | 1182734.3.2814_5.peg or 1182734.3.2820_5.peg | -
METS: Methionine Synthase | 5-Methyltetrahydrofolate + L-homocysteine => H+ + L-methionine + 5,6,7,8-Tetrahydrofolate | cytosol | 2.1.1.13 | 1182734.3.4541.peg | -
METAT: Methionine Adenosyltransferase | ATP + H2O + L-methionine => S-Adenosyl-L-methionine + phosphate + Diphosphate | cytosol | 2.5.1.6 | A31I_RS07560 | -
5MTHCYST: Methyltransferase | 5 Methyltetrahydropteroyltri L glutamate + S-Adenosyl-L-homocysteine + H+ <=> S-Adenosyl-L-methionine + Tetrahydropteroyltri L glutamate | cytosol | 2.1.1.- | A31I_RS02740 or WP_000153956.1 | -
AMETCMT: S-adenosyl-L-methionine:(S)-coclaurine-N-methyltransferase | S-Adenosyl-L-methionine + (S)-Coclaurine <=> S-Adenosyl-L-homocysteine + H+ + (S)-N-Methylcoclaurine | cytosol | - | WP_001286537.1 or A31I_RS14550 | -
AHCYSNS_r: S-adenosylhomocysteine nucleosidase reversible | S-Adenosyl-L-homocysteine + H2O <=> Adenine + S-Ribosyl-L-homocysteine | cytosol | 3.2.2.9 | A31I_RS21680 and A31I_RS21680 | -
RHCCE: S-ribosylhomocysteine cleavage enzyme | S-Ribosyl-L-homocysteine => 4,5-dihydroxy-2,3-pentanedione + L-homocysteine | cytosol | 4.4.1.21 | A31I_RS08885 or WP_001130208.1 | -
MTHPTGHM: 5 methyltetrahydropteroyltriglutamate homocysteine S methyltransferase | 5 Methyltetrahydropteroyltri L glutamate + L-homocysteine => L-methionine + Tetrahydropteroyltri L glutamate | cytosol | 2.1.1.14 | 1182734.3.4332_18.peg | -
METGL: methionine g lyase | H2O + L-methionine => 2-Oxobutanoate + Methanethiol + Ammonium | cytosol | 4.4.1.11 | A31I_RS12810 | -
SHSL4r: O-succinylhomoserine lyase (elimination), reversible | H2O + O-Succinyl-L-homoserine <=> 2-Oxobutanoate + H+ + Ammonium + Succinate | cytosol | 4.2.99.9 | A31I_RS02100 or WP_000197203.1 | -
METML: L-methionine methanethiol-lyase | L-methionine <=> 2-Aminobut-2-enoate + Methanethiol | cytosol | - | A31I_RS12810 | -
METSOXR1r: L-methionine-S-oxide reductase, reversible | L-Methionine Sulfoxide + Reduced thioredoxin <=> H2O + L-methionine + Oxidized thioredoxin | cytosol | 1.8.4.13, 1.8.4.14 | A31I_RS00495 | -
CYSS3r: cysteine synthase (Thiosulfate) | O-Acetyl-L-serine + Reduced thioredoxin + thiosulfate(2-) <=> Acetate + L-cysteine + H+ + Sulfite + Oxidized thioredoxin | cytosol | 2.5.1.47 | A31I_RS09920 | -
CYSDS: Cysteine Desulfhydrase | L-cysteine + H2O => Hydrogen sulfide + Ammonium + Pyruvate | cytosol | 4.4.1.1 | WP_000763931.1 or A31I_RS06835 | -
CYSS: cysteine synthase | O-Acetyl-L-serine + Hydrogen sulfide => Acetate + L-cysteine + H+ | cytosol | 2.5.1.47 | 1182734.3.2814_5.peg or 1182734.3.2820_5.peg | -
CYSTA: Cysteine Transaminase | 2-Oxoglutarate + L-cysteine <=> L-glutamate + 3-mercaptopyruvate | cytosol | 2.6.1.1, 2.6.1.3 | WP_000612067.1 | -
UNK3: 2-keto-4-methylthiobutyrate transamination | 2-keto-4-methylthiobutyrate + L-glutamate => 2-Oxoglutarate + L-methionine | cytosol | 2.6.1.5, 2.6.1.57 | A31I_RS19155 | -
HMR_6515: 3-Mercaptopyruvate:Cyanide Sulfurtransferase | 3-mercaptopyruvate + Sulfite => Pyruvate + thiosulfate(2-) | cytosol | 2.8.1.2 | A31I_RS18330 or WP_000951213.1 | -
SLBSL: 3-sulfolactate bisulfite-lyase | 3-Sulfolactate <=> H+ + Pyruvate + Sulfite | cytosol | - | WP_001237802.1 or A31I_RS14080 | -
MCLOR: 3-Mercaptolactate:NAD+ Oxidoreductase | 3-Mercaptolactate + NAD+ <=> H+ + 3-mercaptopyruvate + NADH | cytosol | 1.1.1.27 | A31I_RS03850 | -
MCPST: 3-Mercaptopyruvate Sulfurtransferase | hydrogen cyanide + 3-mercaptopyruvate => H+ + Pyruvate + thiocyanate | cytosol | 2.8.1.2 | A31I_RS18330 or WP_000951213.1 | -
METB1: O-Acetyl-L-homoserine succinate-lyase (adding cysteine) | O-Acetyl-L-homoserine + L-cysteine => Acetate + L-cystathionine + H+ | cytosol | 2.5.1.48 | 1182734.3.4466.peg | -
AMTH3A3CPT: S-adenosyl-L-methionine:S-adenosyl-L-methionine 3-amino-3-carboxypropyltransferase | 3 S-Adenosyl-L-methionine <=> 3 5-Methylthioadenosine + 4 H+ + Nicotianamine | cytosol | - | A31I_RS09920 | -
RE3009C | Phosphoadenosine phosphosulfate + Reduced thioredoxin => 2 H+ + adenosine 3,5-bismonophosphate(4-) + Sulfite + Oxidized thioredoxin | cytosol | - | (unknown gene and A31I_RS08535) or (WP_000534666.1 or WP_000213028.1 or WP_000526467.1) | -
SERATi: Serine acetyltransferase (EC 2.3.1.30) | Acetyl-CoA + L-serine => O-Acetyl-L-serine + CoA | cytosol | 2.3.1.30 | 1182734.3.4114_1.peg or 1182734.3.618_4.peg | -
r0060: L-Serine Ammonia-Lyase Ec:4.3.1.17 | L-serine => Ammonium + Pyruvate | cytosol | 4.3.1.17 | WP_000624295.1 or WP_000622122.1 or ((A31I_RS06265 or A31I_RS13320 or A31I_RS08345) and (A31I_RS06265 or A31I_RS13320 or A31I_RS08345)) | -

Genes: A31I_RS02740, WP_000153956.1, A31I_RS02680, A31I_RS21680, WP_001286537.1, A31I_RS14550, A31I_RS09920, WP_000763931.1, A31I_RS06835, 1182734.3.2814_5.peg, 1182734.3.2820_5.peg, WP_000612067.1, 1182734.3.3486_18.peg, A31I_RS18330, WP_000951213.1, 1182734.3.4535.peg, A31I_RS03850, A31I_RS07560, 1182734.3.4466.peg, A31I_RS12810, 1182734.3.4541.peg, A31I_RS00495, 1182734.3.4332_18.peg, A31I_RS08535, WP_000534666.1, WP_000213028.1, WP_000526467.1, A31I_RS08885, WP_001130208.1, 1182734.3.4114_1.peg, 1182734.3.618_4.peg, A31I_RS02100, WP_000197203.1, WP_001237802.1, A31I_RS14080, A31I_RS19155, WP_000624295.1, WP_000622122.1, A31I_RS06265, A31I_RS13320, A31I_RS08345